Amino Acid Metabolism in Planomonospora sphaerica JCM 9374
Subsystem of EMBL GEMs Planomonospora sphaerica JCM 9374, a genome-scale metabolic model of Planomonospora sphaerica JCM 9374. It holds 3 reactions and 5 genes.
The model file names no subsystems; reactions are grouped by the subsystem or pathway that their identifiers have in BiGG, VMH, KEGG or MetaCyc, so a group may be only a fragment of its pathway.

- L-Alanine + H2O + NAD+ -> H+ + NADH + Ammonium + Pyruvate in the cytosol. L-alanine dehydrogenase (EC 1.4.1.1), encoded by WP_068894663.1.
- Glyceraldehyde 3-phosphate + L-Glutamine + Alpha-D-Ribose 5-phosphate -> L-Glutamate + H+ + 3 H2O + Phosphate + Pyridoxal 5'-phosphate in the cytosol. Pyridoxal-5-phosphate synthase, encoded by WP_068895407.1 and WP_068895409.1.
- N2-Acetyl-L-ornithine + L-Glutamate <-> N-Acetyl-L-glutamate + Ornithine in the cytosol. Ornithine transacetylase (EC 2.3.1.35), encoded by WP_068895352.1 or WP_068896668.1.

Genes: WP_068894663.1, WP_068895352.1, WP_068896668.1, WP_068895407.1, WP_068895409.1